Lactobacillus johnsonii strain DPPM (Tjmoutinho/Lactobacillus): Pyrimidine metabolism
Organism: Lactobacillus johnsonii
36 reactions and 58 genes.
The model file names no subsystems; reactions are grouped by the subsystem or pathway that their identifiers have in BiGG, VMH, KEGG or MetaCyc, so a group may be only a fragment of its pathway.

reaction | equation | compartment | EC | gene rule | PMID
ATP:CMP phosphotransferase | ATP + CMP + H+ <=> ADP + CDP | cytosol | 2.7.4.14, 2.7.4.25 | 33959_._354_._peg_._1819 | -
2'-Deoxycytidine diphosphate:oxidized-thioredoxin 2'-oxidoreductase | CDP + trdrd => H2O + dCDP + trdox | cytosol | 1.17.4.1 | 33959_._354_._peg_._900 and 33959_._354_._peg_._901 | -
ATP:dCMP phosphotransferase | ATP + H+ + dCMP <=> ADP + dCDP | cytosol | 2.7.4.14, 2.7.4.25 | 33959_._354_._peg_._1819 | -
NADPH:oxidized-thioredoxin oxidoreductase | NADPH + H+ + trdox <=> NADP + trdrd | cytosol | 1.6.4.5, 1.8.1.9 | 33959_._354_._peg_._1434 or 33959_._354_._peg_._1435 or 33959_._354_._peg_._1874 | -
2'-Deoxyuridine 5'-triphosphate:oxydized-thioredoxin 2'-oxidoreductase | CTP + trdrd => H2O + dCTP + trdox | cytosol | 1.17.4.2 | 33959_._354_._peg_._1641 or 33959_._354_._peg_._1642 or 33959_._354_._peg_._1643 | -
2'-Deoxyuridine 5'-triphosphate:oxydized-thioredoxin 2'-oxidoreductase | UTP + trdrd => H2O + dUTP + trdox | cytosol | 1.17.4.2 | 33959_._354_._peg_._1641 or 33959_._354_._peg_._1642 or 33959_._354_._peg_._1643 | -
dUTP nucleotidohydrolase | H2O + dUTP => PPi + 2 H+ + dUMP | cytosol | 3.6.1.19, 3.6.1.23 | 33959_._354_._peg_._614 or 33959_._354_._peg_._615 | -
ATP:deoxyuridine 5'-phosphotransferase | ATP + Deoxyuridine <=> ADP + H+ + dUMP | cytosol | 2.7.1.21 | 33959_._354_._peg_._204 or 33959_._354_._peg_._995 | -
ATP:dUMP phosphotransferase | ATP + H+ + dUMP <=> ADP + dUDP | cytosol | 2.7.4.4, 2.7.4.9 | 33959_._354_._peg_._671 | -
5,10-Methylenetetrahydrofolate:dUMP C-methyltransferase | 5-10-Methylenetetrahydrofolate + dUMP => dTMP + Dihydrofolate | cytosol | 2.1.1.45 | 33959_._354_._peg_._398 or 33959_._354_._peg_._399 | -
ATP:thymidine 5'-phosphotransferase | ATP + Thymidine <=> ADP + H+ + dTMP | cytosol | 2.7.1.21 | 33959_._354_._peg_._204 or 33959_._354_._peg_._995 | -
ATP:dTMP phosphotransferase | ATP + H+ + dTMP <=> ADP + dTDP | cytosol | 2.7.4.12, 2.7.4.13, 2.7.4.9 | 33959_._354_._peg_._578 | -
2'-Deoxyuridine 5'-diphosphate:oxidized-thioredoxin 2'-oxidoreductase | UDP + trdrd => H2O + dUDP + trdox | cytosol | 1.17.4.1 | 33959_._354_._peg_._900 and 33959_._354_._peg_._901 | -
dCMP aminohydrolase | H2O + H+ + dCMP => NH3 + dUMP | cytosol | 3.5.4.12 | 33959_._354_._peg_._1570 | -
Orotidine-5'-phosphate:diphosphate phospho-alpha-D-ribosyl-transferase | PRPP + Orotate => PPi + H+ + Orotidylic acid | cytosol | 2.4.2.10 | 33959_._354_._peg_._290 | -
orotidine-5'-phosphate carboxy-lyase (UMP-forming) | H+ + Orotidylic acid => CO2 + UMP | cytosol | 4.1.1.23 | 33959_._354_._peg_._289 | -
GTP:uridine 5'-phosphotransferase | GTP + Uridine <=> GDP + H+ + UMP | cytosol | 2.7.1.48 | 33959_._354_._peg_._448 | -
ATP:UMP phosphotransferase | ATP + H+ + UMP <=> ADP + UDP | cytosol | 2.7.4.14, 2.7.4.22, 2.7.4.4 | (33959_._354_._peg_._20 or 33959_._354_._peg_._21) or 33959_._354_._peg_._671 | -
ATP:uridine 5'-phosphotransferase | ATP + Uridine <=> ADP + H+ + UMP | cytosol | 2.7.1.48 | 33959_._354_._peg_._448 | -
ITP:uridine 5'-phosphotransferase | ITP + Uridine <=> H+ + IDP + UMP | cytosol | 2.7.1.48 | 33959_._354_._peg_._448 | -
ITP:cytidine 5'-phosphotransferase | ITP + Cytidine <=> CMP + H+ + IDP | cytosol | 2.7.1.48 | 33959_._354_._peg_._1819 | -
(S)-Dihydroorotate amidohydrolase | H2O + S-Dihydroorotate <=> H+ + N-Carbamoyl-L-aspartate | cytosol | 3.5.2.3 | 33959_._354_._peg_._282 or 33959_._354_._peg_._283 | -
GTP:cytidine 5'-phosphotransferase | GTP + Cytidine <=> GDP + CMP + H+ | cytosol | 2.7.1.-, 2.7.1.48 | 33959_._354_._peg_._448 | -
2',3'-Cyclic CMP 3'-nucleotidohydrolase | H2O + 2',3'-Cyclic CMP => H+ + 3'-CMP | cytosol | 3.1.4.16 | 33959_._354_._peg_._1837 | -
2',3'-Cyclic UMP 3'-nucleotidohydrolase | H2O + 2',3'-Cyclic UMP => H+ + 3'-UMP | cytosol | 3.1.4.16 | 33959_._354_._peg_._1837 | -
UTP:L-glutamine amido-ligase (ADP-forming) | H2O + ATP + L-Glutamine + UTP => ADP + Phosphate + L-Glutamate + CTP + 2 H+ | cytosol | 6.3.4.2 | 33959_._354_._peg_._1541 | -
UTP:ammonia ligase(ADP-forming) | ATP + NH3 + UTP <=> ADP + Phosphate + CTP + 2 H+ | cytosol | 6.3.4.2 | 33959_._354_._peg_._1541 | -
hydrogen-carbonate:L-glutamine amido-ligase (ADP-forming, carbamate-phosphorylating) | H2O + 2 ATP + L-Glutamine + H2CO3 => 2 ADP + Phosphate + L-Glutamate + 2 H+ + Carbamoylphosphate | cytosol | 6.3.5.5 | (33959_._354_._peg_._1972 or 33959_._354_._peg_._1973 or 33959_._354_._peg_._1974 or 33959_._354_._peg_._1975 or 33959_._354_._peg_._1976 or 33959_._354_._peg_._276 or 33959_._354_._peg_._277 or 33959_._354_._peg_._278 or 33959_._354_._peg_._279 or 33959_._354_._peg_._280) and (33959_._354_._peg_._1977 or 33959_._354_._peg_._281) | -
Carbamoyl-phosphate:L-aspartate carbamoyltransferase | L-Aspartate + Carbamoylphosphate => Phosphate + H+ + N-Carbamoyl-L-aspartate | cytosol | 2.1.3.2 | 33959_._354_._peg_._284 or 33959_._354_._peg_._285 or 33959_._354_._peg_._286 | -
ATP:cytidine 5'-phosphotransferase | ATP + Cytidine <=> ADP + CMP + H+ | cytosol | 2.7.1.-, 2.7.1.213, 2.7.1.48 | 33959_._354_._peg_._448 | -
UTP:cytidine 5'-phosphotransferase | UTP + Cytidine <=> UDP + CMP + H+ | cytosol | 2.7.1.48 | 33959_._354_._peg_._448 | -
Deoxycytidine aminohydrolase | H2O + H+ + Deoxycytidine => NH3 + Deoxyuridine | cytosol | 3.5.4.14, 3.5.4.5 | 33959_._354_._peg_._2031 or 33959_._354_._peg_._2032 or 33959_._354_._peg_._679 or 33959_._354_._peg_._680 | -
Cytidine aminohydrolase | H2O + H+ + Cytidine => NH3 + Uridine | cytosol | 3.5.4.5 | 33959_._354_._peg_._2031 or 33959_._354_._peg_._2032 or 33959_._354_._peg_._679 or 33959_._354_._peg_._680 | -
Uridine:phosphate alpha-D-ribosyltransferase | Phosphate + Uridine <=> Uracil + Ribose 1-phosphate | cytosol | 2.4.2.2, 2.4.2.3 | 33959_._354_._peg_._2035 or 33959_._354_._peg_._2036 or 33959_._354_._peg_._2037 or 33959_._354_._peg_._2038 | -
uracil hydro-lyase (adding D-ribose 5-phosphate;pseudouridine-5'-phosphate-forming) | Uracil + ribose-5-phosphate => H2O + Pseudouridine 5'-phosphate | cytosol | 3.2.-.-, 4.2.1.70 | (33959_._354_._peg_._1030 or 33959_._354_._peg_._1031) and (33959_._354_._peg_._1823 or 33959_._354_._peg_._1824) and 33959_._354_._peg_._1978 | -
UMP:diphosphate phospho-alpha-D-ribosyltransferase | Uracil + PRPP => PPi + H+ + UMP | cytosol | 2.4.2.9 | (33959_._354_._peg_._275 or 33959_._354_._peg_._287) and 33959_._354_._peg_._1001 | -